(lab-lpl)-(iLPL728).seqplus (pg42876/Project_DraftModels): Alanine and Aspartate Metabolism
Organism: Lactiplantibacillus plantarum WCFS1
8 reactions and 8 genes.
The model file names no subsystems; reactions are grouped by the subsystem or pathway that their identifiers have in BiGG, VMH, KEGG or MetaCyc, so a group may be only a fragment of its pathway.

- L Alanine <=> D Alanine in the cytosol. alanine racemase (EC 5.1.1.1), encoded by COBRAProtein118.
- 2 Oxoglutarate + L Alanine <=> L Glutamate + Pyruvate in the cytosol. L alanine transaminase (EC 2.6.1.2), no gene assigned.
- 2 Oxoglutarate + L Aspartate <=> Oxaloacetate + L Glutamate in the cytosol. aspartate transaminase (EC 2.6.1.1), encoded by COBRAProtein128.
- D Aspartate <=> L Aspartate in the cytosol. aspartase racemase (EC 5.1.1.13), encoded by COBRAProtein714.
- L Aspartate + ATP + Ammonium => AMP + Diphosphate + L Asparagine + H in the cytosol. asparagine synthetase (EC 6.3.1.1, 6.3.5.4), encoded by COBRAProtein611.
- H2O + L Asparagine => L Aspartate + Ammonium in the cytosol. L asparaginase (EC 3.5.1.1, 3.5.1.38, 3.5.5.4), encoded by COBRAProtein14.
- H2O + L Aspartate + ATP + L Glutamine => Diphosphate + L Asparagine + AMP + L Glutamate + H in the cytosol. asparagine synthase glutamine hydrolysing (EC 6.3.5.4), encoded by COBRAProtein613 or COBRAProtein612.
- L Aspartate => Ammonium + Fumarate in the cytosol. L aspartase (EC 4.3.1.1), encoded by COBRAProtein715.

Genes: COBRAProtein14, COBRAProtein118, COBRAProtein128, COBRAProtein611, COBRAProtein613, COBRAProtein612, COBRAProtein714, COBRAProtein715